Nitrogen metabolism in Capnocytophaga ochracea DSM 7271
Subsystem of 521097.5 (emmamglass/PATHGENN), a genome-scale metabolic model of Capnocytophaga ochracea DSM 7271. It holds 4 reactions and 8 genes.
The model file names no subsystems; reactions are grouped by the subsystem or pathway that their identifiers have in BiGG, VMH, KEGG or MetaCyc, so a group may be only a fragment of its pathway.
Identifiers like coc:Coch_1101 are KEGG genes, often of other species, which seem to stand in for this genome's matching genes.

1. ammonia:ferricytochrome-c oxidoreductase (rxn03978_c), EC 1.7.2.2
   6 Cytochrome c3+ + 2 H2O + NH3 ⇌ Nitrite + 6 Cytochrome c2+ + 7 H+  (cytosol)
   Genes: coc:Coch_1101 or adp:NCTC12871_01190 or coc:Coch_1100

2. rxn40264_c
   NH3 + Nitrite → 2 H2O + H+ + N2  (cytosol)

3. reduced ferredoxin:dinitrogen oxidoreductase (ATP-hydrolysing) (rxn06874_c), EC 1.18.6.1
   N2 + 8 Reducedferredoxin + 16 H2O + 16 ATP ⇌ 8 Oxidizedferredoxin + H2 + 16 ADP + 16 Phosphate + 2 NH3 + 6 H+  (cytosol)
   Genes: mvn:Mevan_1152 or rpx:Rpdx1_2420

4. ATP:carbamate phosphotransferase (rxn01016_c), EC 2.7.2.2
   Carbamate + ATP ⇌ ADP + Carbamoylphosphate  (cytosol)
   Genes: coc:Coch_1886 or haxi:HAALTHF_04080n or coc:Coch_0275

Genes: coc:Coch_1101, adp:NCTC12871_01190, coc:Coch_1100, coc:Coch_1886, haxi:HAALTHF_04080n, coc:Coch_0275, mvn:Mevan_1152, rpx:Rpdx1_2420